Cardiolipin Biosynthesis CL(22:5(7Z,10Z,13Z,16Z,19Z)/18:4(6Z,9Z,12Z,15Z)/18:2(9Z,12Z)/18:0) (SMP0708907)

Organism: Rattus norvegicus
Category: Metabolite Pathway / Metabolic

Description
Cardiolipin (CL) is an important component of the inner mitochondrial membrane where it constitutes about 20% of the total lipid composition. It is essential for the optimal function of numerous enzymes that are involved in mitochondrial energy metabolism (Wikipedia). Cardiolipin biosynthesis occurs mainly in the mitochondria, but there also exists an alternative synthesis route for CDP-diacylglycerol that takes place in the endoplasmic reticulum. This second route may supplement this pathway. All membrane-localized enzymes are coloured dark green in the image. First, dihydroxyacetone phosphate (or glycerone phosphate) from glycolysis is used by the cytosolic enzyme glycerol-3-phosphate dehydrogenase [NAD(+)] to synthesize sn-glycerol 3-phosphate. Second, the mitochondrial outer membrane enzyme glycerol-3-phosphate acyltransferase esterifies an acyl-group to the sn-1 position of sn-glycerol 3-phosphate to form 1-acyl-sn-glycerol 3-phosphate (lysophosphatidic acid or LPA). Third, the enzyme 1-acyl-sn-glycerol-3-phosphate acyltransferase converts LPA into phosphatidic acid (PA or 1,2-diacyl-sn-glycerol 3-phosphate) by esterifying an acyl-group to the sn-2 position of the glycerol backbone. PA is then transferred to the inner mitochondrial membrane to continue cardiolipin synthesis. Fourth, magnesium-dependent phosphatidate cytidylyltransferase catalyzes the conversion of PA into CDP-diacylglycerol. Fifth, CDP-diacylglycerol--glycerol-3-phosphate 3-phosphatidyltransferase synthesizes phosphatidylglycerophosphate (PGP). Sixth, phosphatidylglycerophosphatase and protein-tyrosine phosphatase dephosphorylates PGP to form phosphatidylglycerol (PG). Last, cardiolipin synthase catalyzes the synthesis of cardiolipin by transferring a phosphatidyl group from a second CDP-diacylglycerol to PG. It requires a divalent metal cation cofactor.

References
PMID 15057822, PMID 22673903, PMID 15489334, PMID 15632090